# Inositol phosphate metabolism - Lactococcus lactis subsp. lactis Il1403
KEGG pathway lla00562
Organism: Lactococcus lactis subsp. lactis Il1403 (Prokaryotes > Bacteria > Bacilli > Lactococcus)
Genes are placed on KEGG's reference pathway by orthology. The organism may not use every step.
Class: Metabolism > Carbohydrate metabolism

[Reactions]
- 1D-myo-Inositol 3-phosphate => myo-Inositol. 1D-myo-Inositol 3-phosphate + H2O <=> myo-Inositol + Orthophosphate (R01187, EC 3.1.3.25). Catalysed by myo-inositol-1(or 4)-monophosphatase: yfdE (L133367).
- Inositol 1-phosphate => myo-Inositol. Inositol 1-phosphate + H2O <=> myo-Inositol + Orthophosphate (R01185, EC 3.1.3.25). Catalysed by myo-inositol-1(or 4)-monophosphatase: yfdE.
- Glycerone phosphate => D-Glyceraldehyde 3-phosphate. D-Glyceraldehyde 3-phosphate <=> Glycerone phosphate (R01015, EC 5.3.1.1). Catalysed by triosephosphate isomerase (TIM): tpiA (L0006).
- myo-Inositol 4-phosphate => myo-Inositol. myo-Inositol 4-phosphate + H2O <=> myo-Inositol + Orthophosphate (R01186, EC 3.1.3.25). Catalysed by myo-inositol-1(or 4)-monophosphatase: yfdE.
